# De Novo Triacylglycerol Biosynthesis TG(20:1(11Z)/20:3(8Z,11Z,14Z)/20:5(5Z,8Z,11Z,14Z,17Z)) (SMP0034476, PW035378)

Organism: Homo sapiens
Category: Metabolite Pathway / Metabolic

## Description
A triglyceride (TG, triacylglycerol, TAG, or triacylglyceride) is an ester derived from glycerol and three fatty acids. Triglycerides are the main constituents of body fat in humans and other animals, as well as vegetable fat. They are also present in the blood to enable the bidirectional transference of adipose fat and blood glucose from the liver, and are a major component of human skin oils. (Wikipedia) De novo biosynthesis of triglycerides is also known as the phosphatidic acid pathway, and it is mainly associated with the liver and adipose tissue. All membrane-localized enzymes are coloured dark green in the image. First, dihydroxyacetone phosphate (or glycerone phosphate) from glycolysis is used by the cytosolic enzyme glycerol-3-phosphate dehydrogenase [NAD(+)] to synthesize sn-glycerol 3-phosphate. Second, the mitochondrial outer membrane enzyme glycerol-3-phosphate acyltransferase esterifies an acyl-group to the sn-1 position of sn-glycerol 3-phosphate to form 1-acyl-sn-glycerol 3-phosphate (lysophosphatidic acid or LPA). The next three steps are localized to the endoplasmic reticulum membrane. The enzyme 1-acyl-sn-glycerol-3-phosphate acyltransferase converts LPA into phosphatidic acid (1,2-diacyl-sn-glycerol 3-phosphate) by esterifying an acyl-group to the sn-2 position of the glycerol backbone. Next, magnesium-dependent phosphatidate phosphatase catalyzes the conversion of phosphatidic acid into diacylglycerol. Last, the enzyme diacylglycerol O-acyltransferase synthesizes triacylglycerol from diacylglycerol and a fatty acyl-CoA.

## Proteins
Glycerol-3-phosphate acyltransferase 1, mitochondrial (GPAM, Q9HCL2); Glycerol-3-phosphate dehydrogenase [NAD(+)], cytoplasmic (GPD1, P21695); 1-acyl-sn-glycerol-3-phosphate acyltransferase alpha (AGPAT1, Q99943); Diacylglycerol O-acyltransferase 1 (DGAT1, O75907); Phosphatidate phosphatase LPIN1 (LPIN1, Q14693)

## Metabolites
Coenzyme A; DG(20:1(11Z)/20:3(8Z,11Z,14Z)/0:0); Dihomo-gamma-Linolenoyl-CoA; Dihydroxyacetone phosphate; Eicosapentaenoyl-CoA; Glycerol 3-phosphate; Gondoyl-CoA; Hydrogen Ion; LPA(20:1(11Z)/0:0); NAD; NADH; PA(20:1(11Z)/20:3(8Z,11Z,14Z)); Phosphate; TG(20:1(11Z)/20:3(8Z,11Z,14Z)/20:5(5Z,8Z,11Z,14Z,17Z)); Water

## Reactions
1. NADH + Dihydroxyacetone phosphate + Hydrogen Ion => NAD + Glycerol 3-phosphate; catalysed by Glycerol-3-phosphate dehydrogenase [NAD(+)], cytoplasmic (GPD1)
2. Gondoyl-CoA + Glycerol 3-phosphate => Coenzyme A + LPA(20:1(11Z)/0:0); catalysed by Glycerol-3-phosphate acyltransferase 1, mitochondrial (GPAM)
3. LPA(20:1(11Z)/0:0) + Dihomo-gamma-Linolenoyl-CoA => Coenzyme A + PA(20:1(11Z)/20:3(8Z,11Z,14Z)); catalysed by 1-acyl-sn-glycerol-3-phosphate acyltransferase alpha (AGPAT1)
4. Water + PA(20:1(11Z)/20:3(8Z,11Z,14Z)) => DG(20:1(11Z)/20:3(8Z,11Z,14Z)/0:0) + Phosphate; catalysed by Phosphatidate phosphatase LPIN1 (LPIN1)
5. Eicosapentaenoyl-CoA + DG(20:1(11Z)/20:3(8Z,11Z,14Z)/0:0) => Coenzyme A + TG(20:1(11Z)/20:3(8Z,11Z,14Z)/20:5(5Z,8Z,11Z,14Z,17Z)); catalysed by Diacylglycerol O-acyltransferase 1 (DGAT1)

## Linked pathways
Glycolysis via Dihydroxyacetone phosphate

## References
PMID 18238778, PMID 21873652, PMID 16214399, PMID 8944226, PMID 24549054, PMID 7772607, PMID 14702039, PMID 17974005